One subsystem of SRR9274647.asm1 (Gibbons-Lab/2021_microbiome_course_data), a genome-scale metabolic model of an organism or community that the file does not name: 5 reactions and 3 genes.
The model file names no subsystems; reactions are grouped by the subsystem or pathway that their identifiers have in BiGG, VMH, KEGG or MetaCyc, so a group may be only a fragment of its pathway.

- ATP + Beta D-Galactose => ADP + D-Galactose 6-phosphate + H+ in the cytosol. A6PAG2, no gene assigned.
- ATP + Beta-D-fructose => ADP + D-Fructose 6-phosphate + H+ in the cytosol. ABFPT2, no gene assigned.
- D-Fructose 1-phosphate <=> Dihydroxyacetone phosphate + D-Glyceraldehyde in the cytosol. D Fructose 1 phosphate D glyceraldehyde 3 phosphate lyase (EC 4.1.2.13), encoded by k141_5_93.
- GTP + H+ + D-Mannose 1-phosphate => GDP-D-mannose + Diphosphate in the cytosol. Mannose 1 phosphate guanylyltransferase (EC 2.7.7.13), encoded by k141_20_125.
- NAD+ + D-Sorbitol => D-Fructose + H+ + NADH in the cytosol. D sorbitol dehydrogenase  D fructose producing (EC 1.1.1.14, 1.1.1.15), encoded by k141_12_162.

Subsystem: Fructose and mannose metabolism